Tyrosine metabolism in Streptococcus agalactiae BSU248
Subsystem of AGORA2 Streptococcus agalactiae BSU248, a genome-scale metabolic model of Streptococcus agalactiae BSU248, version 2.01. It holds 3 reactions and 9 genes.

- 3,4-Dihydroxymandelaldehyde + proton + Nicotinamide adenine dinucleotide - reduced <=> 3,4-Dihydroxyphenylethyleneglycol + Nicotinamide adenine dinucleotide in the cytosol. 3, 4-Dihydroxyphenylethyleneglycol:NAD+ Oxidoreductase (EC 1.1.1.1), encoded by QOR44_RS07990 or SAG0095_RS120995 or SAG0095_RS120990.
- ATP + proton + Protein tyrosine <=> Protein Tyrosine Phosphate + ADP in the cytosol. ATP:[protein]-L-tyrosine O-phosphotransferase (receptor-type), encoded by WP_000728124.1 or WP_000162286.1 or WP_000884290.1 or WP_001215135.1.
- 2-Oxoglutarate + L-tyrosine <=> 3-(4-hydroxyphenyl)pyruvate + L-glutamate in the cytosol. Tyrosine Transaminase (EC 2.6.1.1, 2.6.1.5, 2.6.1.57, 2.6.1.9), encoded by 1105279.3.630_21.peg or 1105279.3.80_18.peg.